AGORA2 Streptococcus agalactiae GB00887: Glutamate metabolism
Organism: Streptococcus agalactiae GB00887
6 reactions and 6 genes.

1. glutamate racemase (GLUR), EC 5.1.1.3
   D-Glutamate <=> L-glutamate  (cytosol)
   Genes: 1154936.3.1361.peg
   MetaNetX MNXR31606

2. L-Alanine Transaminase (ALATA_L), EC 2.6.1.2
   2-Oxoglutarate + L-alanine <=> L-glutamate + Pyruvate  (cytosol)
   Genes: 1154936.3.1290.peg
   Rhea 19456; KEGG R00258; MetaNetX MNXR95698

3. ATP:L-glutamate 1-phosphotransferase (G1PT)
   ATP + L-glutamate + proton <=> ADP + L-Glutamyl 1-phosphate  (cytosol)
   Genes: WP_001096752.1 or SAG0345_RS119255

4. Glutamine Synthetase (GLNS), EC 6.3.1.2
   ATP + L-glutamate + Ammonium => ADP + L-glutamine + proton + hydrogenphosphate  (cytosol)
   Genes: 1154936.3.216_18.peg
   Rhea 16172; KEGG R00253; MetaNetX MNXR100024

5. glutamate dehydrogenase (NADP) (GLUDy), EC 1.4.1.4
   L-glutamate + Water + Nicotinamide adenine dinucleotide phosphate <=> 2-Oxoglutarate + proton + Nicotinamide adenine dinucleotide phosphate - reduced + Ammonium  (cytosol)
   Genes: 1154936.3.16_8.peg
   MetaNetX MNXR82980

6. 1-pyrroline-5-carboxylate dehydrogenase (P5CD), EC 1.5.1.12
   1-Pyrroline-5-carboxylate + 2 Water + Nicotinamide adenine dinucleotide => L-glutamate + proton + Nicotinamide adenine dinucleotide - reduced  (cytosol)
   MetaNetX MNXR69619

Genes: 1154936.3.1290.peg, WP_001096752.1, SAG0345_RS119255, 1154936.3.216_18.peg, 1154936.3.16_8.peg, 1154936.3.1361.peg